Glyoxylate and dicarboxylate metabolism in Sphingomonas taxi
Subsystem of KBase model GCF_000764535.1, a genome-scale metabolic model of Sphingomonas taxi. It holds 10 reactions and 14 genes.
The model file names no subsystems; reactions are grouped by the subsystem or pathway that their identifiers have in BiGG, VMH, KEGG or MetaCyc, so a group may be only a fragment of its pathway.

1. isocitrate glyoxylate-lyase (succinate-forming), EC 4.1.3.1
   Isocitrate <-> Succinate + Glyoxalate  (cytosol)
   Genes: MC45_RS11495

2. Glycolate:NADP+ oxidoreductase, EC 1.1.1.26, 1.1.1.79
   NADP + Glycolate <-> NADPH + Glyoxalate + H+  (cytosol)
   Genes: MC45_RS06985

3. Glycolate:NAD+ oxidoreductase, EC 1.1.1.26, 1.1.1.29, 1.1.99.14
   NAD + Glycolate <-> NADH + Glyoxalate + H+  (cytosol)
   Genes: MC45_RS06985

4. aldehyde dehydrogenase (glyoxylate, NAD)
   H2O + NAD + Glyoxalate <-> NADH + 2 H+ + Oxalate  (cytosol)
   Genes: MC45_RS16655 and MC45_RS00970

5. 4-hydroxy-2-oxoglutarate glyoxylate-lyase (pyruvate-forming), EC 4.1.3.16, 4.1.3.42
   4-Hydroxy-2-oxoglutarate <-> Pyruvate + Glyoxalate  (cytosol)
   Genes: MC45_RS04325

6. (R)-3-Hydroxybutanoyl-CoA:NADP+ oxidoreductase, EC 1.1.1.36
   NADP + (R)-3-Hydroxybutanoyl-CoA <-> NADPH + H+ + Acetoacetyl-CoA  (cytosol)
   Genes: MC45_RS13900

7. hydrogen-peroxide:hydrogen-peroxide oxidoreductase, EC 1.11.1.21, 1.11.1.6
   2 H2O2 -> 2 H2O + O2  (cytosol)
   Genes: MC45_RS18175 and MC45_RS11395 and MC45_RS07780 and MC45_RS18055 and MC45_RS08150

8. Formate:NAD+ oxidoreductase, EC 1.17.1.9, 1.2.1.2
   NAD + Formate -> NADH + CO2  (cytosol)
   Genes: MC45_RS03845 or MC45_RS03855

9. 2-Phosphoglycolate phosphohydrolase, EC 3.1.3.18
   H2O + 2-Phosphoglycolate -> Phosphate + Glycolate  (cytosol)
   Genes: MC45_RS11970

10. glycolaldehyde:NAD+ oxidoreductase, EC 1.2.1.21
   H2O + NAD + Glycolaldehyde -> NADH + 2 H+ + Glycolate  (cytosol)